Quorum sensing - Campylobacter subantarcticus LMG 24377
KEGG pathway csf02024
Organism: Campylobacter subantarcticus LMG 24377 (Prokaryotes > Bacteria > Campylobacterota > Campylobacter)
The steps and any description are KEGG's general ones. This genome's genes are matched to them by orthology.
Class: Cellular Processes > Cellular community - prokaryotes

## Genes
aroG (CSUB8523_1260): 2-dehydro-3-deoxyphosphoheptonate aldolase (DAHP synthetase, class II) [K01626; EC 2.5.1.54]
livJ (CSUB8523_1380): high-affinity branched-chain amino acid transporter, periplasmic Leu/Ile/Val-binding protein [K01999]
livK (CSUB8523_1381): high-affinity branched-chain amino acid transporter, periplasmic Leu/Ile/Val-binding protein [K01999]
livH (CSUB8523_1382): high-affinity branched-chain amino acid transporter, permease protein [K01997]
livM (CSUB8523_1383): high-affinity branched-chain amino acid transporter, permease protein [K01998]
livG (CSUB8523_1384): high-affinity branched-chain amino acid transporter, ATP-binding protein [K01995]
livF (CSUB8523_1385): high-affinity branched-chain amino acid transporter, ATP-binding protein [K01996]
CSUB8523_0043: transcriptional regulator, Fur family [K09823]
ribA (CSUB8523_1399): GTP cyclohydrolase II [K01497; EC 3.5.4.25]
ribD (CSUB8523_0230): diaminohydroxyphosphoribosylaminopyrimidine deaminase / 5-amino-6-(5-phosphoribosylamino)uracil reductase [K11752; EC 3.5.4.26, 1.1.1.193]
cmeC (CSUB8523_1873): multidrug efflux system CmeABC, outer membrane lipoprotein CmeC [K18139]
CSUB8523_0132: two-component system response regulator [K14983]
oxaA (CSUB8523_0573): 60 kDa inner-membrane protein [K03217]
secE (CSUB8523_0461): preprotein translocase SecYEG, SecE subunit [K03073]
secG (CSUB8523_1812): preprotein translocase SecYEG, SecG subunit [K03075]
secY (CSUB8523_0082): preprotein translocase SecYEG, SecY subunit [K03076]
yajC (CSUB8523_1320): preprotein translocase subunit YajC [K03210]
secA (CSUB8523_0548): preprotein translocase, SecA subunit [K03070; EC 7.4.2.8]
ftsY (CSUB8523_1494): cell division protein FtsY [K03110]
ffh (CSUB8523_1267): signal recognition particle protein [K03106; EC 3.6.5.4]
